Cardiolipin Biosynthesis CL(12:0/14:1(9Z)/14:1(9Z)/26:1(9Z)) (PW006607)

Organism: Saccharomyces cerevisiae S288C
Source: YMDB

Proteins:
Probable 1-acyl-sn-glycerol-3-phosphate acyltransferase (SLC1, YDL052C, P33333); Glycerol-3-phosphate O-acyltransferase 1 (GPT1, YBL011W, P32784); Glycerol-3-phosphate O-acyltransferase 2 (GPT2, YKR067W, P36148); Lysophospholipid acyltransferase (ALE1, YOR175C, Q08548); CDP-diacylglycerol--glycerol-3-phosphate 3-phosphatidyltransferase (PGS1, YCL004W, P25578); Phosphatidate cytidylyltransferase (CDS1, YBR029C, P38221); Cardiolipin synthase (CRD1, YDL142C, Q07560); Lipase 5 (TGL5, YOR081C, Q12043); Lipase 4 (TGL4, YKR089C, P36165); Phosphatidylglycerophosphatase GEP4, mitochondrial (GEP4, YHR100C, P38812); Taz1p (N1NWI7); Cld1p (N1P9W4); Mitochondrial distribution and morphology protein 35 (MDM35, YKL053C-A, O60200); Mitochondrial distribution and morphology protein 10 (MDM10, YAL010C, P18409); Maintenance of mitochondrial morphology protein 1 (MMM1, YLL006W, P41800); Mitochondrial distribution and morphology protein 34 (MDM34, YGL219C, P53083); Phosphatidate cytidylyltransferase, mitochondrial (TAM41, YGR046W, P53230); Protein UPS1, mitochondrial (UPS1, YLR193C, Q05776); Lysophosphatidic acid:oleoyl-CoA acyltransferase 1 (LOA1, YPR139C, Q06508); Mitochondrial distribution and morphology protein 12 (MDM12, YOL009C, Q92328)

Metabolites:
Coenzyme A; Glycerol 3-phosphate; Pyrophosphate; LPA(16:0/0:0); Cytidine triphosphate; Palmityl-CoA; Dihydroxyacetone phosphate; Cytidine monophosphate; NADPH; NADP; hexadec-2-enoyl-CoA; palmitoyl-CoA; hydron; water; phosphate; PA(16:0/16:1(9Z)); CL(12:0/14:1(9Z)/14:1(9Z)/26:1(9Z)); 1-MLCL(0:0/12:0/14:1(9Z)/14:1(9Z)); 2-MLCL(12:0/14:1(9Z)/14:1(9Z)/0:0); CDP-DG(12:0/14:1(9Z)); CDP-DG(14:1(9Z)/26:1(9Z)); PA(12:0/14:1(9Z)); PGP(16:0/16:0); PG(16:0/16:0); Glycerone phosphate

Reactions of these enzymes among the pathway's metabolites:
1. PA(12:0/14:1(9Z)) + Hydrogen Ion + Cytidine triphosphate => Pyrophosphate + CDP-DG(12:0/14:1(9Z)); enzyme: Phosphatidate cytidylyltransferase (CDS1), Phosphatidate cytidylyltransferase, mitochondrial (TAM41)
2. CDP-DG(12:0/14:1(9Z)) + Glycerol 3-phosphate => PGP(16:0/16:0) + Hydrogen Ion + Cytidine monophosphate; enzyme: CDP-diacylglycerol--glycerol-3-phosphate 3-phosphatidyltransferase (PGS1)
3. PGP(16:0/16:0) + water => phosphate + PG(16:0/16:0); enzyme: Phosphatidylglycerophosphatase GEP4, mitochondrial (GEP4)
4. PG(16:0/16:0) + CDP-DG(14:1(9Z)/26:1(9Z)) => Cytidine monophosphate + Hydrogen Ion + CL(12:0/14:1(9Z)/14:1(9Z)/26:1(9Z)); enzyme: Cardiolipin synthase (CRD1)
5. CL(12:0/14:1(9Z)/14:1(9Z)/26:1(9Z)) => 1-MLCL(0:0/12:0/14:1(9Z)/14:1(9Z)); enzyme: Cld1p (N1P9W4)
6. 2-MLCL(12:0/14:1(9Z)/14:1(9Z)/0:0) => CL(12:0/14:1(9Z)/14:1(9Z)/26:1(9Z)); enzyme: Taz1p (N1NWI7)